One subsystem of CP061335 (sDiegoMart/coralme), a genome-scale metabolic model of an organism or community that the file does not name: 10 reactions and 10 genes.
The model file names no subsystems; reactions are grouped by the subsystem or pathway that their identifiers have in BiGG, VMH, KEGG or MetaCyc, so a group may be only a fragment of its pathway.

1. Glucose 6 phosphate isomerase, EC 5.1.3.15, 5.3.1.9
   D-Glucose 6-phosphate <-> Beta D glucose 6 phosphate  (cytosol)
   Genes: G_PA14_62620

2. Beta-D-Glucose-6-phosphate NADP+ 1-oxoreductase, EC 1.1.1.363, 1.1.1.49
   NADP+ + Beta D glucose 6 phosphate -> H+ + NADPH + 6-phospho-D-glucono-1,5-lactone  (cytosol)
   Genes: G_PA14_23070 or G_PA14_71800

3. 6-phosphogluconolactonase, EC 3.1.1.31
   H2O + 6-phospho-D-glucono-1,5-lactone -> H+ + 6-Phospho-D-gluconate  (cytosol)
   Genes: G_PA14_23080

4. 6-phosphogluconate dehydratase, EC 4.2.1.12
   6-Phospho-D-gluconate -> H2O + 2-Dehydro-3-deoxy-D-gluconate 6-phosphate  (cytosol)
   Genes: G_PA14_22910

5. 2-dehydro-3-deoxy-phosphogluconate aldolase, EC 4.1.2.14, 4.1.2.55, 4.1.3.42
   2-Dehydro-3-deoxy-D-gluconate 6-phosphate -> Pyruvate + Glyceraldehyde 3-phosphate  (cytosol)
   Genes: G_PA14_23090

6. Transaldolase, EC 2.2.1.2
   Glyceraldehyde 3-phosphate + Sedoheptulose 7-phosphate <-> D-Fructose 6-phosphate + D-Erythrose 4-phosphate  (cytosol)
   Genes: G_PA14_27960

7. Transketolase, EC 2.2.1.1
   D-Erythrose 4-phosphate + D-Xylulose 5-phosphate <-> D-Fructose 6-phosphate + Glyceraldehyde 3-phosphate  (cytosol)
   Genes: G_PA14_07130

8. Transketolase, EC 2.2.1.1
   Alpha-D-Ribose 5-phosphate + D-Xylulose 5-phosphate <-> Glyceraldehyde 3-phosphate + Sedoheptulose 7-phosphate  (cytosol)
   Genes: G_PA14_07130

9. Ribose-5-phosphate isomerase, EC 5.3.1.6
   Alpha-D-Ribose 5-phosphate <-> D-Ribulose 5-phosphate  (cytosol)
   Genes: G_PA14_04310

10. Ribulose 5-phosphate 3-epimerase, EC 5.1.3.1
   D-Ribulose 5-phosphate <-> D-Xylulose 5-phosphate  (cytosol)
   Genes: G_PA14_07910

Genes: G_PA14_23090, G_PA14_22910, G_PA14_23070, G_PA14_71800, G_PA14_62620, G_PA14_23080, G_PA14_07910, G_PA14_04310, G_PA14_27960, G_PA14_07130

Subsystem: Pentose phosphate pathway